A KEGG organism pathway
Organism: Sphingorhabdus sp. SMR4y (Prokaryotes > Bacteria > Alphaproteobacteria > Sphingorhabdus)
The steps and any description are KEGG's general ones. This genome's genes are matched to them by orthology.

[Reaction sequence 1]
Step 1: UDP-glucose => UDP-glucuronate. UDP-glucose + H2O + 2 NAD+ <=> UDP-glucuronate + 2 NADH + 2 H+ (R00286, EC 1.1.1.22). Catalysed by UDPglucose 6-dehydrogenase: rkpK (SPHFLASMR4Y_02444).
Step 2: UDP-glucuronate <=> UDP-D-galacturonate (R01385, EC 5.1.3.6). Catalysed by UDP-glucuronate 4-epimerase: wbgU (SPHFLASMR4Y_02443).

[Further reactions]
* L-Gulonate <=> L-Gulono-1,4-lactone. L-Gulono-1,4-lactone + H2O <=> L-Gulonate (R02933, EC 3.1.1.17). Catalysed by gluconolactonase: gnl (SPHFLASMR4Y_03063).
* D-Glucuronolactone <=> D-Glucarate. D-Glucuronolactone + NAD+ + 2 H2O <=> D-Glucarate + NADH + H+ (R02957, EC 1.2.1.3). Catalysed by aldehyde dehydrogenase (NAD+): gabD (SPHFLASMR4Y_01889).
* 2,5-Dioxopentanoate <=> 2-Oxoglutarate. 2,5-Dioxopentanoate + NADP+ + H2O <=> 2-Oxoglutarate + NADPH + H+ (R00264, EC 1.2.1.3). Catalysed by aldehyde dehydrogenase (NAD+): gabD.

This pathway is Ascorbate and aldarate metabolism - Sphingorhabdus sp. SMR4y.
KEGG pathway sfla00053
Class: Metabolism > Carbohydrate metabolism

[Modules complete in this genome]
* UDP-GlcA/GalA biosynthesis, UDP-Glc => UDP-GlcA => UDP-GalA (M00999)
